One subsystem of E_coli_UTI89 (behzadk/ParaGEM), a genome-scale metabolic model of an organism or community that the file does not name: 8 reactions and 10 genes.
The model file names no subsystems; reactions are grouped by the subsystem or pathway that their identifiers have in BiGG, VMH, KEGG or MetaCyc, so a group may be only a fragment of its pathway.

reaction | equation | compartment | EC | gene rule | PMID
Isocitrate lyase | Isocitrate => Glyoxylate + Succinate | cytosol | 4.1.3.1 | ABE09982_1 | -
Malate synthase | Acetyl-CoA + Glyoxylate + H2O => Coenzyme A + H+ + L-Malate | cytosol | 2.3.3.9 | ABE08839_1 or ABE09981_1 | -
Malic enzyme (NAD) | L-Malate + Nicotinamide adenine dinucleotide => CO2 + Nicotinamide adenine dinucleotide - reduced + Pyruvate | cytosol | 1.1.1.39 | ABE07175_1 | -
Malic enzyme (NADP) | L-Malate + Nicotinamide adenine dinucleotide phosphate => CO2 + Nicotinamide adenine dinucleotide phosphate - reduced + Pyruvate | cytosol | 1.1.1.40 | ABE08247_1 | -
Inorganic diphosphatase | H2O + Diphosphate => H+ + 2 Phosphate | cytosol | 3.6.1.1 | ABE08278_1 or ABE08567_1 or ABE10235_1 | -
Inorganic triphosphatase | H2O + Inorganic triphosphate => H+ + Phosphate + Diphosphate | cytosol | 3.6.1.25 | ABE08278_1 or ABE08567_1 | -
Phosphoenolpyruvate carboxylase | CO2 + H2O + Phosphoenolpyruvate => H+ + Oxaloacetate + Phosphate | cytosol | 4.1.1.31 | ABE09959_1 | -
Phosphoenolpyruvate carboxykinase | ATP + Oxaloacetate => ADP + CO2 + Phosphoenolpyruvate | cytosol | 4.1.1.49 | ABE09332_1 | -

Genes: ABE09982_1, ABE08839_1, ABE09981_1, ABE07175_1, ABE08247_1, ABE08278_1, ABE08567_1, ABE10235_1, ABE09959_1, ABE09332_1

Subsystem: Anaplerotic Reactions